Riboflavin, FMN and FAD metabolism in Pseudomonas putida
Subsystem of Pseudomonas putida GB-1 SEED model (ModelSEED/ProjectNotebooks), a genome-scale metabolic model of Pseudomonas putida. It holds 8 reactions and 9 genes.

reaction | equation | compartment | EC | gene rule | PMID
rxn00300: GTP 7,8-8,9-dihydrolase (pyrophosphate-forming) | 3 H2O + GTP => PPi + Formate + H+ + 2,5-Diamino-6-(5'-phosphoribosylamino)-4-pyrimidineone | cytosol | 3.5.4.25 | (peg.2077) or (peg.557) or (peg.563) | -
rxn02475: 2,5-Diamino-6-hydroxy-4-(5-phosphoribosylamino)-pyrimidine | H2O + H+ + 2,5-Diamino-6-(5'-phosphoribosylamino)-4-pyrimidineone => NH3 + 5-Amino-6--5-phosphoribosylaminouracil | cytosol | 3.5.4.26 | peg.555 | -
rxn02474: 5-amino-6-(5-phosphoribitylamino)uracil:NADP+ 1'-oxidoreductase | NADP + 5-Amino-6--5-phosphoribitylaminouracil <=> NADPH + H+ + 5-Amino-6--5-phosphoribosylaminouracil | cytosol | 1.1.1.193 | peg.555 | -
rxn05040: 3,4-Dihydroxy-2-butanone 4-phosphate synthase | D-Ribulose5-phosphate => Formate + H+ + 3-4-dihydroxy-2-butanone4-phosphate | cytosol | 4.1.99.12 | (peg.2077) or (peg.570) | -
rxn03080: 6,7-Dimethyl-8-(1-D-ribityl)lumazine:6,7-dimethyl-8-(1-D-ribityl) | 4--1-D-Ribitylamino-5-aminouracil + 3-4-dihydroxy-2-butanone4-phosphate <=> 2 H2O + Phosphate + H+ + 6-7-Dimethyl-8--1-D-ribityllumazine | cytosol | 2.5.1.9 | peg.558 | -
rxn00048: 6,7-Dimethyl-8-(1-D-ribityl)lumazine:6,7-dimethyl-8-(1-D-ribityl) | 2 6-7-Dimethyl-8--1-D-ribityllumazine => Riboflavin + 4--1-D-Ribitylamino-5-aminouracil | cytosol | 2.5.1.9 | (peg.2845) or (peg.556) | -
rxn00392: ATP:riboflavin 5'-phosphotransferase | ATP + Riboflavin <=> ADP + FMN | cytosol | 2.7.1.26 | peg.643 | -
rxn00122: ATP:FMN adenylyltransferase | ATP + FMN => PPi + FAD | cytosol | 2.7.7.2 | peg.643 | -

Genes: peg.2845, peg.556, peg.2077, peg.557, peg.563, peg.558, peg.570, peg.555, peg.643